One subsystem of 2702.478 (emmamglass/bacterialvaginosis_interactions), a genome-scale metabolic model of Gardnerella vaginalis: 4 reactions and 2 genes.
The model file names no subsystems; reactions are grouped by the subsystem or pathway that their identifiers have in BiGG, VMH, KEGG or MetaCyc, so a group may be only a fragment of its pathway.
Identifiers like gvh:HMPREF9231_0704 are KEGG genes, often of other species, which seem to stand in for this genome's matching genes.

reaction | equation | compartment | EC | gene rule | PMID
O-Phospho-4-hydroxy-L-threonine phospho-lyase (adding water) | 4-(Phosphonooxy)-threonine + H2O → 4-Hydroxy-L-threonine + Phosphate | cytosol | 4.2.3.1 | gvh:HMPREF9231_0704 | -
PYRIDOXINE-4-DEHYDROGENASE-RXN | Pyridoxol + NADP ⇌ Pyridoxal + NADPH + H+ | cytosol | 1.1.1.65 | gvg:HMPREF0421_20336 | -
ATP:pyridoxal 5'-phosphotransferase | ATP + Pyridoxal ⇌ ADP + Pyridoxal phosphate + H+ | cytosol | 2.7.1.35 | - | -
Pyridoxal 5-Phosphate Synthase | L-Glutamine + Glyceraldehyde3-phosphate + D-Ribulose5-phosphate → Pyridoxal phosphate + 3 H2O + Phosphate + L-Glutamate + H+ | cytosol | - | - | -

Genes: gvh:HMPREF9231_0704, gvg:HMPREF0421_20336

Subsystem: Vitamin B6 metabolism